SRR9219977.asm1 (Gibbons-Lab/2021_microbiome_course_data): Alternate Carbon and Nitrogen source, Amines and Polyamines Metabolism
Organism: an organism or community that the file does not name
11 reactions and 2 genes.
The model file names no subsystems; reactions are grouped by the subsystem or pathway that their identifiers have in BiGG, VMH, KEGG or MetaCyc, so a group may be only a fragment of its pathway.

- Creatine cytosol + H2O -> Sarcosine + Urea in the cytosol. Creatinase, no gene assigned.
- N,N-Dimethylglycine + H2O + NAD+ <-> Formaldehyde + H+ + NADH + Sarcosine in the cytosol. Dimethylglycine dehydrogenase, no gene assigned.
- O2 + Sarcosine + 5,6,7,8-Tetrahydrofolate -> Glycine + Hydrogen peroxide + 5,10-Methylenetetrahydrofolate in the cytosol. Sarcosine oxidase  tetrahydrofolate dependent, no gene assigned.
- L-Carnitine + NAD+ -> 3 dehydrocarnitine + H+ + NADH in the cytosol. Carnitine 3 dehydrogenase, no gene assigned.
- 3 dehydrocarnitine + Succinyl-CoA -> 3 dehydrocarnitine coenzyme A + Succinate in the cytosol. 3 oxoacid CoA transferase  Succinyl CoA dehydrocarnitine, no gene assigned.
- CoA + 3 dehydrocarnitine coenzyme A <-> Acetyl-CoA + Glycine betaine coenzyme A in the cytosol. Glycine betaine CoA C acetyltransferase, no gene assigned.
- Glycine betaine coenzyme A + H2O -> CoA + Glycine betaine + H+ in the cytosol. Glycine betaine CoA thioesterase, no gene assigned.
- Glycine betaine + H2O + O2 -> N,N-Dimethylglycine + Formaldehyde + Hydrogen peroxide in the cytosol. Glycine betaine demethylase, encoded by k141_255_53.
- Creatinine + H2O + H+ -> N Methylhydantoin + Ammonium in the cytosol. Creatinine iminohydrolase, encoded by k141_114_119.
- ATP + 2 H2O + N Methylhydantoin -> N Carbamoylsarcosine + ADP + 2 H+ + Phosphate in the cytosol. N methylhydantoinase  ATP hydrolysing, no gene assigned.
- N Carbamoylsarcosine + H2O + 2 H+ -> CO2 + Ammonium + Sarcosine in the cytosol. N carbamoylsarcosine amidohydrolase, no gene assigned.

Genes: k141_114_119, k141_255_53